bin_169 (David-Lee86/min-com-choc): mixed acid fermentation
Organism: an organism or community that the file does not name
16 reactions and 28 genes.

reaction | equation | compartment | EC | gene rule | PMID
ALCOHOL-DEHYDROG-RXN: alcohol dehydrogenase (NAD+) | ethanol + NAD+ <-> acetaldehyde + NADH + H+ | cytosol | - | (bin_169_contig76_5808_6932_-) or (bin_169_contig33_22323_23468_-) or (bin_169_contig23_8763_9803_-) or (bin_169_contig48_146723_147442_-) or (bin_169_contig70_28158_30836_-) | -
ACETALD-DEHYDROG-RXN: acetaldehyde:NAD+ oxidoreductase (CoA-acetylating) | acetaldehyde + CoA + NAD+ <-> acetyl-CoA + NADH + H+ | cytosol | - | bin_169_contig70_28158_30836_- | -
PHOSACETYLTRANS-RXN: Acetyl-CoA:orthophosphate acetyltransferase | phosphate + acetyl-CoA -> acetyl phosphate + CoA | cytosol | - | bin_169_contig67_10213_12357_+ | -
ACETATEKIN-RXN: ATP:acetate phosphotransferase | ATP + acetate <-> ADP + acetyl phosphate | cytosol | - | (bin_169_contig67_8937_10139_+) or (bin_169_contig11_8765_9943_-) | -
CITSYN-RXN: Citrate oxaloacetate-lyase ((pro-3S)-CH2COO- -> acetyl-CoA) | acetyl-CoA + H2O + oxaloacetate -> citrate + CoA + H+ | cytosol | - | (bin_169_contig41_8803_9216_-) or (bin_169_contig41_7934_8713_-) | -
ACONITATEDEHYDR-RXN: citrate hydro-lyase | citrate <-> cis-aconitate + H2O | cytosol | - | - | -
ACONITATEHYDR-RXN: cis-aconitate hydratase | cis-aconitate + H2O <-> D-threo-isocitrate | cytosol | - | - | -
ISOCITDEH-RXN: IDH (ambiguous) | D-threo-isocitrate + NADP+ <-> 2-oxoglutarate + CO2 + NADPH | cytosol | - | bin_169_contig59_50280_51530_+ | -
DLACTDEHYDROGNAD-RXN: (R)-Lactate:NAD+ oxidoreductase | (R)-lactate + NAD+ <-> pyruvate + NADH + H+ | cytosol | - | bin_169_contig62_14749_15858_+ | -
PYRUVFORMLY-RXN: formate C-acetyltransferase | pyruvate + CoA -> formate + acetyl-CoA | cytosol | - | (bin_169_contig72_17138_19420_-) or (bin_169_contig57_79792_80175_+) | -
FHLMULTI-RXN: Formate-hydrogen lyase | H+ + formate -> CO2 + H2 | cytosol | - | - | -
MALATE-DEH-RXN: (S)-malate:NAD+ oxidoreductase | (S)-malate + NAD+ <-> oxaloacetate + NADH + H+ | cytosol | - | bin_169_contig64_36726_37253_- | -
PEPDEPHOS-RXN: ATP:pyruvate O2-phosphotransferase | H+ + phosphoenolpyruvate + ADP -> pyruvate + ATP | cytosol | - | (bin_169_contig73_43534_44724_-) or (bin_169_contig73_44721_44945_-) or (bin_169_contig11_2433_3587_-) or (bin_169_contig11_2146_2490_-) | -
PEPCARBOX-RXN: PEP carboxylase | phosphoenolpyruvate + hydrogencarbonate -> phosphate + oxaloacetate | cytosol | - | bin_169_contig6_102165_104816_- | -
FUMHYDR-RXN: (S)-Malate hydro-lyase | (S)-malate <-> fumarate + H2O | cytosol | - | (bin_169_contig59_86640_86912_-) or (bin_169_contig4_20777_22111_-) or (bin_169_contig59_86906_88282_-) | -
R601-RXN: succinate dehydrogenase (ubiquinone) | a menaquinol + fumarate <-> a menaquinone + succinate | cytosol | - | (bin_169_contig59_90562_93201_+) or (bin_169_contig41_12360_13076_+) or (bin_169_contig41_9760_10014_+) or (bin_169_contig41_10579_12345_+) or (bin_169_contig41_10040_10237_+) | -

Genes: bin_169_contig67_10213_12357_+, bin_169_contig76_5808_6932_-, bin_169_contig33_22323_23468_-, bin_169_contig23_8763_9803_-, bin_169_contig48_146723_147442_-, bin_169_contig70_28158_30836_-, bin_169_contig62_14749_15858_+, bin_169_contig59_50280_51530_+, bin_169_contig41_8803_9216_-, bin_169_contig41_7934_8713_-, bin_169_contig59_90562_93201_+, bin_169_contig41_12360_13076_+, bin_169_contig41_9760_10014_+, bin_169_contig41_10579_12345_+, bin_169_contig41_10040_10237_+, bin_169_contig72_17138_19420_-, bin_169_contig57_79792_80175_+, bin_169_contig67_8937_10139_+, bin_169_contig11_8765_9943_-, bin_169_contig64_36726_37253_-, bin_169_contig73_43534_44724_-, bin_169_contig73_44721_44945_-, bin_169_contig11_2433_3587_-, bin_169_contig11_2146_2490_-, bin_169_contig6_102165_104816_-, bin_169_contig59_86640_86912_-, bin_169_contig4_20777_22111_-, bin_169_contig59_86906_88282_-